1400147.3 (emmamglass/ProbioticsAndWomensHealth): Phenylalanine, tyrosine and tryptophan biosynthesis
Organism: Enterobacter cloacae UCI 24
22 reactions and 37 genes.
The model file names no subsystems; reactions are grouped by the subsystem or pathway that their identifiers have in BiGG, VMH, KEGG or MetaCyc, so a group may be only a fragment of its pathway.
Gene identifiers with a prefix, such as vcc:FAZ90_06410, appear to be sequence matches in KEGG and can belong to other species.

- Pretyrosine + H+ → L-Phenylalanine + H2O + CO2 in the cytosol. L-Arogenate hydro-lyase (decarboxylating) (EC 4.2.1.51, 4.2.1.91), encoded by vcc:FAZ90_06410 or lne:FZC33_18180 or vfi:VF_1270 or pla:Plav_0286 or ful:C4N20_13790 or mgo:AFA91_22535 or peg:E5R92_00700 or pau:PA14_19140 or pgb:H744_1c1050 or bra:BRADO3810 or ecln:ECNIH4_05915 or mdx:BTO20_16995 or rhz:RHPLAN_60260.
- Phosphoenolpyruvate + H2O + D-Erythrose4-phosphate → DAHP + Phosphate in the cytosol. Dahpsyn-Rxn.N (EC 2.5.1.54, 4.1.2.15), encoded by ecln:ECNIH4_05900 or ecln:ECNIH4_15930 or ecln:ECNIH4_13390.
- DAHP → 5-Dehydroquinate + Phosphate in the cytosol. 3-Dehydroquinate-Synthase-Rxn.D (EC 4.2.3.4), encoded by ecln:ECNIH4_01955.
- 5-Dehydroquinate ⇌ H2O + 3-Dehydroshikimate in the cytosol. 3-DEHYDROQUINATE-DEHYDRATASE-RXN (EC 4.2.1.10), encoded by ecln:ECNIH4_02625.
- NADP + Shikimate ⇌ NADPH + H+ + 3-Dehydroshikimate in the cytosol. Shikimate 5-Dehydrogenase (EC 1.1.1.25, 1.1.1.282), encoded by ecln:ECNIH4_02470 or ptp:RCA23_c30470.
- 6-deoxy-5-ketofructose 1-phosphate + L-Aspartate4-semialdehyde ⇌ Hydroxypyruvaldehyde phosphate + 2-Amino-3,7-dideoxy-D-threo-hept-6-ulosonic acid in the cytosol. 2-amino-3,7-dideoxy-D-threo-hept-6-ulosonate synthase (EC 2.2.1.-, 2.2.1.10, 4.1.2.-), encoded by dov:DSCO28_33870.
- Shikimate + ATP ⇌ 3-phosphoshikimate + ADP + H+ in the cytosol. ATP:shikimate 3-phosphotransferase (EC 2.7.1.71), encoded by ecln:ECNIH4_17825 or enc:ECL_04752.
- Phosphoenolpyruvate + 3-phosphoshikimate → Phosphate + 5-O--1-Carboxyvinyl-3-phosphoshikimate in the cytosol. 3-Phosphoshikimate 1-Carboxyvinyltransferase (EC 2.5.1.19), encoded by ecln:ECNIH4_15010.
- 5-O--1-Carboxyvinyl-3-phosphoshikimate → Phosphate + Chorismate in the cytosol. Chorismate Synthase (EC 4.2.3.5), encoded by clap:NCTC11466_01257 or ecln:ECNIH4_06925 or brv:CFK39_00005.
- L-Glutamine + Chorismate → Pyruvate + L-Glutamate + H+ + Anthranilate in the cytosol. ANS (EC 4.1.3.27), encoded by ecln:ECNIH4_10530 or ecln:ECNIH4_10525.
- Anthranilate + PRPP → N-5-phosphoribosyl-anthranilate + PPi + H+ in the cytosol. ANPRT (EC 2.4.2.18), encoded by daa:AKL17_1428 or ecln:ECNIH4_10525 or reh:H16_A0356.
- N-5-phosphoribosyl-anthranilate ⇌ 1-(2-carboxyphenylamino)-1-deoxyribulose 5-phosphate in the cytosol. Pra Isomerase (EC 5.3.1.24), encoded by ecln:ECNIH4_10520.
- 1-(2-carboxyphenylamino)-1-deoxyribulose 5-phosphate + H+ → Indoleglycerol phosphate + H2O + CO2 in the cytosol. 1-(2-Carboxyphenylamino)-1-deoxy-D-ribulose-5-phosphate (EC 4.1.1.48), encoded by ecln:ECNIH4_10520.
- Indoleglycerol phosphate ⇌ indol + Glyceraldehyde3-phosphate in the cytosol. (1S,2R)-1-C-(Indol-3-Yl)Glycerol 3-Phosphate D-Glyceraldehyde-3-Phosphate-Lyase (EC 4.1.2.8, 4.2.1.20), encoded by ecln:ECNIH4_10515 or ecln:ECNIH4_10510.
- L-Serine + indol → L-Tryptophan + H2O in the cytosol. L-Serine hydro-lyase (adding indoleglycerol-phosphate) (EC 4.2.1.122, 4.2.1.20), encoded by ecln:ECNIH4_10515 or ecln:ECNIH4_10510.
- NH3 + Chorismate → H2O + Pyruvate + H+ + Anthranilate in the cytosol. Chorismate Pyruvate-Lyase (Amino-Accepting; Anthranilate-Forming) (EC 4.1.3.27), encoded by ecln:ECNIH4_10530 or ecln:ECNIH4_10525.
- Chorismate → Prephenate in the cytosol. Chorismate Mutase (EC 5.4.99.5), encoded by ecln:ECNIH4_05905 or ecln:ECNIH4_05915.
- Prephenate + H+ → Phenylpyruvate + H2O + CO2 in the cytosol. Prephenate Dehydratase (EC 4.2.1.51, 4.2.1.91), encoded by vcc:FAZ90_06410 or lne:FZC33_18180 or vfi:VF_1270 or pla:Plav_0286 or ful:C4N20_13790 or mgo:AFA91_22535 or peg:E5R92_00700 or pau:PA14_19140 or pgb:H744_1c1050 or bra:BRADO3810 or ecln:ECNIH4_05915 or mdx:BTO20_16995 or rhz:RHPLAN_60260.
- NAD + Prephenate → NADH + CO2 + p-hydroxyphenylpyruvate in the cytosol. Prephenate Dehydrogenase (EC 1.3.1.12), encoded by ecln:ECNIH4_05905.
- Oxaloacetate + Pretyrosine ⇌ L-Aspartate + Prephenate in the cytosol. L-arogenate:2-oxoglutarate aminotransferase (EC 2.6.1.57, 2.6.1.78), encoded by eno:ECENHK_01625.
- Pyrroloquinoline-quinone + Shikimate → PQQH2 + 3-Dehydroshikimate in the cytosol. Shikimate:Pyrroloquinoline-Quinone 3-Oxidoreductase (EC 1.1.5.8, 1.1.99.25), encoded by ecln:ECNIH4_12015.
- Quinate + Pyrroloquinoline-quinone → 5-Dehydroquinate + PQQH2 in the cytosol. Quinate:Pyrroloquinoline-Quinone 3-Oxidoreductase (EC 1.1.5.8, 1.1.99.25), encoded by ecln:ECNIH4_12015.